Water-water cycle in an organism or community that the file does not name (part 169 of 206)
Subsystem of Model Exported from COBRA Toolbox (emilpaulitz/PCM), a genome-scale metabolic model of an organism or community that the file does not name. It holds 4779 reactions and 70 genes.

3898. photosystem II (PSII_h_EXP_4447), EC 1.10.3.9
   2 H2O, water [chloroplast] + 4 H+, proton [chloroplast] + 4 Photon [chloroplast] + 2 Plastoquinone-9 [chloroplast] + 0.00847227 prot_G00024 [chloroplast] + 0.00585607 prot_G00137 [chloroplast] + 0.00852701 prot_G00232 [chloroplast] + 0.0043989 prot_G00284 [chloroplast] + 0.00411388 prot_G00503 [chloroplast] + 0.00354605 prot_G00579 [chloroplast] + 0.0105973 prot_G00800 [chloroplast] + 0.00334461 prot_G00816 [chloroplast] + 0.00747528 prot_G01199 [chloroplast] + 0.0170967 prot_G01673 [chloroplast] + 0.0118793 prot_G01726 [chloroplast] + 0.0033811 prot_G01740 [chloroplast] + 0.014829 prot_G01779 [chloroplast] + 0.0144323 prot_P56761 [chloroplast] + 0.00342562 prot_P56779 [chloroplast] + 0.00150243 prot_P56781 [chloroplast] + 0.0025454 prot_P56782 [chloroplast] + 0.00239724 prot_P56790 [chloroplast] + 0.00163125 prot_P60129 [chloroplast] + 0.00139477 prot_P61839 [chloroplast] + 0.00161446 prot_P62095 [chloroplast] + 0.00152104 prot_P62100 [chloroplast] + 0.00138054 prot_P62109 [chloroplast] + 0.00172321 prot_P62113 [chloroplast] -> O2, oxygen [chloroplast] + 4 H+, proton [thylakoidLumen] + 2 Plastoquinol-9 [chloroplast]
   Genes: ATTanz_1_CG10040 and ATTanz_1_CG10430 and ATTanz_1_CG11160 and ATTanz_1_CG11250 and ATTanz_1_1G15490 and ATTanz_1_1G42390 and ATTanz_1_1G59910 and ATTanz_1_1G70640 and ATTanz_1_2G14190 and ATTanz_1_2G29960 and ATTanz_1_3G30260 and ATTanz_1_3G46540 and ATTanz_1_4G14150 and AtCg00070 and AtCg00080 and AtCg00220 and AtCg00270 and AtCg00300 and AtCg00550 and AtCg00560 and AtCg00570 and AtCg00580 and AtCg00690 and AtCg00700

3899. photosystem II (PSII_h_EXP_4448), EC 1.10.3.9
   2 H2O, water [chloroplast] + 4 H+, proton [chloroplast] + 4 Photon [chloroplast] + 2 Plastoquinone-9 [chloroplast] + 0.00847227 prot_G00024 [chloroplast] + 0.00585607 prot_G00137 [chloroplast] + 0.00852701 prot_G00232 [chloroplast] + 0.0043989 prot_G00284 [chloroplast] + 0.00411388 prot_G00503 [chloroplast] + 0.00354605 prot_G00579 [chloroplast] + 0.0105973 prot_G00800 [chloroplast] + 0.00334461 prot_G00816 [chloroplast] + 0.00747528 prot_G01199 [chloroplast] + 0.0033811 prot_G01664 [chloroplast] + 0.0170967 prot_G01717 [chloroplast] + 0.0118793 prot_G01726 [chloroplast] + 0.014829 prot_G01779 [chloroplast] + 0.0144323 prot_P56761 [chloroplast] + 0.00342562 prot_P56779 [chloroplast] + 0.00150243 prot_P56781 [chloroplast] + 0.0025454 prot_P56782 [chloroplast] + 0.00239724 prot_P56790 [chloroplast] + 0.00163125 prot_P60129 [chloroplast] + 0.00139477 prot_P61839 [chloroplast] + 0.00161446 prot_P62095 [chloroplast] + 0.00152104 prot_P62100 [chloroplast] + 0.00138054 prot_P62109 [chloroplast] + 0.00172321 prot_P62113 [chloroplast] -> O2, oxygen [chloroplast] + 4 H+, proton [thylakoidLumen] + 2 Plastoquinol-9 [chloroplast]
   Genes: ATTanz_1_CG10040 and ATTanz_1_CG10430 and ATTanz_1_CG11150 and ATTanz_1_CG11260 and ATTanz_1_1G15490 and ATTanz_1_1G42390 and ATTanz_1_1G59910 and ATTanz_1_1G70640 and ATTanz_1_2G14190 and ATTanz_1_2G29960 and ATTanz_1_3G30260 and ATTanz_1_3G46540 and ATTanz_1_4G14150 and AtCg00070 and AtCg00080 and AtCg00220 and AtCg00270 and AtCg00300 and AtCg00550 and AtCg00560 and AtCg00570 and AtCg00580 and AtCg00690 and AtCg00700

3900. photosystem II (PSII_h_EXP_4449), EC 1.10.3.9
   2 H2O, water [chloroplast] + 4 H+, proton [chloroplast] + 4 Photon [chloroplast] + 2 Plastoquinone-9 [chloroplast] + 0.00847227 prot_G00024 [chloroplast] + 0.00585607 prot_G00137 [chloroplast] + 0.00852701 prot_G00232 [chloroplast] + 0.0043989 prot_G00284 [chloroplast] + 0.00411388 prot_G00503 [chloroplast] + 0.00354605 prot_G00579 [chloroplast] + 0.0105973 prot_G00800 [chloroplast] + 0.00334461 prot_G00816 [chloroplast] + 0.00747528 prot_G01199 [chloroplast] + 0.0033811 prot_G01568 [chloroplast] + 0.0106965 prot_G01588 [chloroplast] + 0.0170967 prot_G01601 [chloroplast] + 0.0266649 prot_G01698 [chloroplast] + 0.0144323 prot_P56761 [chloroplast] + 0.00342562 prot_P56779 [chloroplast] + 0.00150243 prot_P56781 [chloroplast] + 0.0025454 prot_P56782 [chloroplast] + 0.00239724 prot_P56790 [chloroplast] + 0.00163125 prot_P60129 [chloroplast] + 0.00139477 prot_P61839 [chloroplast] + 0.00161446 prot_P62095 [chloroplast] + 0.00152104 prot_P62100 [chloroplast] + 0.00138054 prot_P62109 [chloroplast] + 0.00172321 prot_P62113 [chloroplast] -> O2, oxygen [chloroplast] + 4 H+, proton [thylakoidLumen] + 2 Plastoquinol-9 [chloroplast]
   Genes: ATTanz_1_CG10360 and ATTanz_1_CG10540 and ATTanz_1_CG10940 and ATTanz_1_CG11030 and ATTanz_1_1G15490 and ATTanz_1_1G42390 and ATTanz_1_1G59910 and ATTanz_1_1G70640 and ATTanz_1_2G14190 and ATTanz_1_2G29960 and ATTanz_1_3G30260 and ATTanz_1_3G46540 and ATTanz_1_4G14150 and AtCg00070 and AtCg00080 and AtCg00220 and AtCg00270 and AtCg00300 and AtCg00550 and AtCg00560 and AtCg00570 and AtCg00580 and AtCg00690 and AtCg00700

3901. photosystem II (PSII_h_EXP_445), EC 1.10.3.9
   2 H2O, water [chloroplast] + 4 H+, proton [chloroplast] + 4 Photon [chloroplast] + 2 Plastoquinone-9 [chloroplast] + 0.00847227 prot_G00024 [chloroplast] + 0.00585607 prot_G00137 [chloroplast] + 0.00852701 prot_G00232 [chloroplast] + 0.0043989 prot_G00284 [chloroplast] + 0.00411388 prot_G00503 [chloroplast] + 0.00354605 prot_G00579 [chloroplast] + 0.00334461 prot_G00816 [chloroplast] + 0.00721216 prot_G01079 [chloroplast] + 0.0106338 prot_G01365 [chloroplast] + 0.0170967 prot_G01673 [chloroplast] + 0.0266649 prot_G01698 [chloroplast] + 0.0118793 prot_G01706 [chloroplast] + 0.0033811 prot_G01765 [chloroplast] + 0.0144323 prot_P56761 [chloroplast] + 0.00342562 prot_P56779 [chloroplast] + 0.00150243 prot_P56781 [chloroplast] + 0.0025454 prot_P56782 [chloroplast] + 0.00239724 prot_P56790 [chloroplast] + 0.00163125 prot_P60129 [chloroplast] + 0.00139477 prot_P61839 [chloroplast] + 0.00161446 prot_P62095 [chloroplast] + 0.00152104 prot_P62100 [chloroplast] + 0.00138054 prot_P62109 [chloroplast] + 0.00172321 prot_P62113 [chloroplast] -> O2, oxygen [chloroplast] + 4 H+, proton [thylakoidLumen] + 2 Plastoquinol-9 [chloroplast]
   Genes: ATTanz_1_CG10190 and ATTanz_1_CG10540 and ATTanz_1_CG11250 and ATTanz_1_CG11360 and ATTanz_1_1G15490 and ATTanz_1_1G42390 and ATTanz_1_1G59910 and ATTanz_1_1G70640 and ATTanz_1_2G14190 and ATTanz_1_2G29960 and ATTanz_1_3G30260 and ATTanz_1_4G28350 and ATTanz_1_5G66040 and AtCg00070 and AtCg00080 and AtCg00220 and AtCg00270 and AtCg00300 and AtCg00550 and AtCg00560 and AtCg00570 and AtCg00580 and AtCg00690 and AtCg00700

3902. photosystem II (PSII_h_EXP_4450), EC 1.10.3.9
   2 H2O, water [chloroplast] + 4 H+, proton [chloroplast] + 4 Photon [chloroplast] + 2 Plastoquinone-9 [chloroplast] + 0.00847227 prot_G00024 [chloroplast] + 0.00585607 prot_G00137 [chloroplast] + 0.00852701 prot_G00232 [chloroplast] + 0.0043989 prot_G00284 [chloroplast] + 0.00411388 prot_G00503 [chloroplast] + 0.00354605 prot_G00579 [chloroplast] + 0.0105973 prot_G00800 [chloroplast] + 0.00334461 prot_G00816 [chloroplast] + 0.00747528 prot_G01199 [chloroplast] + 0.0106965 prot_G01588 [chloroplast] + 0.0033811 prot_G01636 [chloroplast] + 0.0170967 prot_G01639 [chloroplast] + 0.0266649 prot_G01698 [chloroplast] + 0.0144323 prot_P56761 [chloroplast] + 0.00342562 prot_P56779 [chloroplast] + 0.00150243 prot_P56781 [chloroplast] + 0.0025454 prot_P56782 [chloroplast] + 0.00239724 prot_P56790 [chloroplast] + 0.00163125 prot_P60129 [chloroplast] + 0.00139477 prot_P61839 [chloroplast] + 0.00161446 prot_P62095 [chloroplast] + 0.00152104 prot_P62100 [chloroplast] + 0.00138054 prot_P62109 [chloroplast] + 0.00172321 prot_P62113 [chloroplast] -> O2, oxygen [chloroplast] + 4 H+, proton [thylakoidLumen] + 2 Plastoquinol-9 [chloroplast]
   Genes: ATTanz_1_CG10360 and ATTanz_1_CG10540 and ATTanz_1_CG10930 and ATTanz_1_CG11040 and ATTanz_1_1G15490 and ATTanz_1_1G42390 and ATTanz_1_1G59910 and ATTanz_1_1G70640 and ATTanz_1_2G14190 and ATTanz_1_2G29960 and ATTanz_1_3G30260 and ATTanz_1_3G46540 and ATTanz_1_4G14150 and AtCg00070 and AtCg00080 and AtCg00220 and AtCg00270 and AtCg00300 and AtCg00550 and AtCg00560 and AtCg00570 and AtCg00580 and AtCg00690 and AtCg00700

3903. photosystem II (PSII_h_EXP_4451), EC 1.10.3.9
   2 H2O, water [chloroplast] + 4 H+, proton [chloroplast] + 4 Photon [chloroplast] + 2 Plastoquinone-9 [chloroplast] + 0.00847227 prot_G00024 [chloroplast] + 0.00585607 prot_G00137 [chloroplast] + 0.00852701 prot_G00232 [chloroplast] + 0.0043989 prot_G00284 [chloroplast] + 0.00411388 prot_G00503 [chloroplast] + 0.00354605 prot_G00579 [chloroplast] + 0.0105973 prot_G00800 [chloroplast] + 0.00334461 prot_G00816 [chloroplast] + 0.00747528 prot_G01199 [chloroplast] + 0.0118793 prot_G01589 [chloroplast] + 0.0170967 prot_G01601 [chloroplast] + 0.0266649 prot_G01619 [chloroplast] + 0.0033811 prot_G01636 [chloroplast] + 0.0144323 prot_P56761 [chloroplast] + 0.00342562 prot_P56779 [chloroplast] + 0.00150243 prot_P56781 [chloroplast] + 0.0025454 prot_P56782 [chloroplast] + 0.00239724 prot_P56790 [chloroplast] + 0.00163125 prot_P60129 [chloroplast] + 0.00139477 prot_P61839 [chloroplast] + 0.00161446 prot_P62095 [chloroplast] + 0.00152104 prot_P62100 [chloroplast] + 0.00138054 prot_P62109 [chloroplast] + 0.00172321 prot_P62113 [chloroplast] -> O2, oxygen [chloroplast] + 4 H+, proton [thylakoidLumen] + 2 Plastoquinol-9 [chloroplast]
   Genes: ATTanz_1_CG10300 and ATTanz_1_CG10500 and ATTanz_1_CG11030 and ATTanz_1_CG11040 and ATTanz_1_1G15490 and ATTanz_1_1G42390 and ATTanz_1_1G59910 and ATTanz_1_1G70640 and ATTanz_1_2G14190 and ATTanz_1_2G29960 and ATTanz_1_3G30260 and ATTanz_1_3G46540 and ATTanz_1_4G14150 and AtCg00070 and AtCg00080 and AtCg00220 and AtCg00270 and AtCg00300 and AtCg00550 and AtCg00560 and AtCg00570 and AtCg00580 and AtCg00690 and AtCg00700

3904. photosystem II (PSII_h_EXP_4452), EC 1.10.3.9
   2 H2O, water [chloroplast] + 4 H+, proton [chloroplast] + 4 Photon [chloroplast] + 2 Plastoquinone-9 [chloroplast] + 0.00847227 prot_G00024 [chloroplast] + 0.00585607 prot_G00137 [chloroplast] + 0.00852701 prot_G00232 [chloroplast] + 0.0043989 prot_G00284 [chloroplast] + 0.00411388 prot_G00503 [chloroplast] + 0.00354605 prot_G00579 [chloroplast] + 0.0105973 prot_G00800 [chloroplast] + 0.00334461 prot_G00816 [chloroplast] + 0.00747528 prot_G01199 [chloroplast] + 0.0033811 prot_G01568 [chloroplast] + 0.0266649 prot_G01696 [chloroplast] + 0.0118793 prot_G01706 [chloroplast] + 0.0170967 prot_G01717 [chloroplast] + 0.0144323 prot_P56761 [chloroplast] + 0.00342562 prot_P56779 [chloroplast] + 0.00150243 prot_P56781 [chloroplast] + 0.0025454 prot_P56782 [chloroplast] + 0.00239724 prot_P56790 [chloroplast] + 0.00163125 prot_P60129 [chloroplast] + 0.00139477 prot_P61839 [chloroplast] + 0.00161446 prot_P62095 [chloroplast] + 0.00152104 prot_P62100 [chloroplast] + 0.00138054 prot_P62109 [chloroplast] + 0.00172321 prot_P62113 [chloroplast] -> O2, oxygen [chloroplast] + 4 H+, proton [thylakoidLumen] + 2 Plastoquinol-9 [chloroplast]
   Genes: ATTanz_1_CG10190 and ATTanz_1_CG10590 and ATTanz_1_CG10940 and ATTanz_1_CG11150 and ATTanz_1_1G15490 and ATTanz_1_1G42390 and ATTanz_1_1G59910 and ATTanz_1_1G70640 and ATTanz_1_2G14190 and ATTanz_1_2G29960 and ATTanz_1_3G30260 and ATTanz_1_3G46540 and ATTanz_1_4G14150 and AtCg00070 and AtCg00080 and AtCg00220 and AtCg00270 and AtCg00300 and AtCg00550 and AtCg00560 and AtCg00570 and AtCg00580 and AtCg00690 and AtCg00700

3905. photosystem II (PSII_h_EXP_4453), EC 1.10.3.9
   2 H2O, water [chloroplast] + 4 H+, proton [chloroplast] + 4 Photon [chloroplast] + 2 Plastoquinone-9 [chloroplast] + 0.00847227 prot_G00024 [chloroplast] + 0.00585607 prot_G00137 [chloroplast] + 0.00852701 prot_G00232 [chloroplast] + 0.0043989 prot_G00284 [chloroplast] + 0.00411388 prot_G00503 [chloroplast] + 0.00354605 prot_G00579 [chloroplast] + 0.0105973 prot_G00800 [chloroplast] + 0.00334461 prot_G00816 [chloroplast] + 0.00747528 prot_G01199 [chloroplast] + 0.0170967 prot_G01639 [chloroplast] + 0.0266649 prot_G01696 [chloroplast] + 0.0118793 prot_G01706 [chloroplast] + 0.0033811 prot_G01740 [chloroplast] + 0.0144323 prot_P56761 [chloroplast] + 0.00342562 prot_P56779 [chloroplast] + 0.00150243 prot_P56781 [chloroplast] + 0.0025454 prot_P56782 [chloroplast] + 0.00239724 prot_P56790 [chloroplast] + 0.00163125 prot_P60129 [chloroplast] + 0.00139477 prot_P61839 [chloroplast] + 0.00161446 prot_P62095 [chloroplast] + 0.00152104 prot_P62100 [chloroplast] + 0.00138054 prot_P62109 [chloroplast] + 0.00172321 prot_P62113 [chloroplast] -> O2, oxygen [chloroplast] + 4 H+, proton [thylakoidLumen] + 2 Plastoquinol-9 [chloroplast]
   Genes: ATTanz_1_CG10190 and ATTanz_1_CG10590 and ATTanz_1_CG10930 and ATTanz_1_CG11160 and ATTanz_1_1G15490 and ATTanz_1_1G42390 and ATTanz_1_1G59910 and ATTanz_1_1G70640 and ATTanz_1_2G14190 and ATTanz_1_2G29960 and ATTanz_1_3G30260 and ATTanz_1_3G46540 and ATTanz_1_4G14150 and AtCg00070 and AtCg00080 and AtCg00220 and AtCg00270 and AtCg00300 and AtCg00550 and AtCg00560 and AtCg00570 and AtCg00580 and AtCg00690 and AtCg00700

3906. photosystem II (PSII_h_EXP_4454), EC 1.10.3.9
   2 H2O, water [chloroplast] + 4 H+, proton [chloroplast] + 4 Photon [chloroplast] + 2 Plastoquinone-9 [chloroplast] + 0.00847227 prot_G00024 [chloroplast] + 0.00585607 prot_G00137 [chloroplast] + 0.00852701 prot_G00232 [chloroplast] + 0.0043989 prot_G00284 [chloroplast] + 0.00411388 prot_G00503 [chloroplast] + 0.00354605 prot_G00579 [chloroplast] + 0.0105973 prot_G00800 [chloroplast] + 0.00334461 prot_G00816 [chloroplast] + 0.00747528 prot_G01199 [chloroplast] + 0.0162694 prot_G01576 [chloroplast] + 0.0266649 prot_G01696 [chloroplast] + 0.0118793 prot_G01706 [chloroplast] + 0.0033811 prot_G01765 [chloroplast] + 0.0144323 prot_P56761 [chloroplast] + 0.00342562 prot_P56779 [chloroplast] + 0.00150243 prot_P56781 [chloroplast] + 0.0025454 prot_P56782 [chloroplast] + 0.00239724 prot_P56790 [chloroplast] + 0.00163125 prot_P60129 [chloroplast] + 0.00139477 prot_P61839 [chloroplast] + 0.00161446 prot_P62095 [chloroplast] + 0.00152104 prot_P62100 [chloroplast] + 0.00138054 prot_P62109 [chloroplast] + 0.00172321 prot_P62113 [chloroplast] -> O2, oxygen [chloroplast] + 4 H+, proton [thylakoidLumen] + 2 Plastoquinol-9 [chloroplast]
   Genes: ATTanz_1_CG10190 and ATTanz_1_CG10590 and ATTanz_1_CG10730 and ATTanz_1_CG11360 and ATTanz_1_1G15490 and ATTanz_1_1G42390 and ATTanz_1_1G59910 and ATTanz_1_1G70640 and ATTanz_1_2G14190 and ATTanz_1_2G29960 and ATTanz_1_3G30260 and ATTanz_1_3G46540 and ATTanz_1_4G14150 and AtCg00070 and AtCg00080 and AtCg00220 and AtCg00270 and AtCg00300 and AtCg00550 and AtCg00560 and AtCg00570 and AtCg00580 and AtCg00690 and AtCg00700

3907. photosystem II (PSII_h_EXP_4455), EC 1.10.3.9
   2 H2O, water [chloroplast] + 4 H+, proton [chloroplast] + 4 Photon [chloroplast] + 2 Plastoquinone-9 [chloroplast] + 0.00847227 prot_G00024 [chloroplast] + 0.00585607 prot_G00137 [chloroplast] + 0.00852701 prot_G00232 [chloroplast] + 0.0043989 prot_G00284 [chloroplast] + 0.00411388 prot_G00503 [chloroplast] + 0.00354605 prot_G00579 [chloroplast] + 0.0105973 prot_G00800 [chloroplast] + 0.00334461 prot_G00816 [chloroplast] + 0.00747528 prot_G01199 [chloroplast] + 0.0033811 prot_G01636 [chloroplast] + 0.0170967 prot_G01673 [chloroplast] + 0.0266649 prot_G01698 [chloroplast] + 0.0118793 prot_G01726 [chloroplast] + 0.0144323 prot_P56761 [chloroplast] + 0.00342562 prot_P56779 [chloroplast] + 0.00150243 prot_P56781 [chloroplast] + 0.0025454 prot_P56782 [chloroplast] + 0.00239724 prot_P56790 [chloroplast] + 0.00163125 prot_P60129 [chloroplast] + 0.00139477 prot_P61839 [chloroplast] + 0.00161446 prot_P62095 [chloroplast] + 0.00152104 prot_P62100 [chloroplast] + 0.00138054 prot_P62109 [chloroplast] + 0.00172321 prot_P62113 [chloroplast] -> O2, oxygen [chloroplast] + 4 H+, proton [thylakoidLumen] + 2 Plastoquinol-9 [chloroplast]
   Genes: ATTanz_1_CG10040 and ATTanz_1_CG10540 and ATTanz_1_CG11040 and ATTanz_1_CG11250 and ATTanz_1_1G15490 and ATTanz_1_1G42390 and ATTanz_1_1G59910 and ATTanz_1_1G70640 and ATTanz_1_2G14190 and ATTanz_1_2G29960 and ATTanz_1_3G30260 and ATTanz_1_3G46540 and ATTanz_1_4G14150 and AtCg00070 and AtCg00080 and AtCg00220 and AtCg00270 and AtCg00300 and AtCg00550 and AtCg00560 and AtCg00570 and AtCg00580 and AtCg00690 and AtCg00700

3908. photosystem II (PSII_h_EXP_4456), EC 1.10.3.9
   2 H2O, water [chloroplast] + 4 H+, proton [chloroplast] + 4 Photon [chloroplast] + 2 Plastoquinone-9 [chloroplast] + 0.00847227 prot_G00024 [chloroplast] + 0.00585607 prot_G00137 [chloroplast] + 0.00852701 prot_G00232 [chloroplast] + 0.0043989 prot_G00284 [chloroplast] + 0.00411388 prot_G00503 [chloroplast] + 0.00354605 prot_G00579 [chloroplast] + 0.0105973 prot_G00800 [chloroplast] + 0.00334461 prot_G00816 [chloroplast] + 0.00747528 prot_G01199 [chloroplast] + 0.0170967 prot_G01601 [chloroplast] + 0.0033811 prot_G01664 [chloroplast] + 0.0266649 prot_G01698 [chloroplast] + 0.0118793 prot_G01726 [chloroplast] + 0.0144323 prot_P56761 [chloroplast] + 0.00342562 prot_P56779 [chloroplast] + 0.00150243 prot_P56781 [chloroplast] + 0.0025454 prot_P56782 [chloroplast] + 0.00239724 prot_P56790 [chloroplast] + 0.00163125 prot_P60129 [chloroplast] + 0.00139477 prot_P61839 [chloroplast] + 0.00161446 prot_P62095 [chloroplast] + 0.00152104 prot_P62100 [chloroplast] + 0.00138054 prot_P62109 [chloroplast] + 0.00172321 prot_P62113 [chloroplast] -> O2, oxygen [chloroplast] + 4 H+, proton [thylakoidLumen] + 2 Plastoquinol-9 [chloroplast]
   Genes: ATTanz_1_CG10040 and ATTanz_1_CG10540 and ATTanz_1_CG11030 and ATTanz_1_CG11260 and ATTanz_1_1G15490 and ATTanz_1_1G42390 and ATTanz_1_1G59910 and ATTanz_1_1G70640 and ATTanz_1_2G14190 and ATTanz_1_2G29960 and ATTanz_1_3G30260 and ATTanz_1_3G46540 and ATTanz_1_4G14150 and AtCg00070 and AtCg00080 and AtCg00220 and AtCg00270 and AtCg00300 and AtCg00550 and AtCg00560 and AtCg00570 and AtCg00580 and AtCg00690 and AtCg00700

3909. photosystem II (PSII_h_EXP_4457), EC 1.10.3.9
   2 H2O, water [chloroplast] + 4 H+, proton [chloroplast] + 4 Photon [chloroplast] + 2 Plastoquinone-9 [chloroplast] + 0.00847227 prot_G00024 [chloroplast] + 0.00585607 prot_G00137 [chloroplast] + 0.00852701 prot_G00232 [chloroplast] + 0.0043989 prot_G00284 [chloroplast] + 0.00411388 prot_G00503 [chloroplast] + 0.00354605 prot_G00579 [chloroplast] + 0.0105973 prot_G00800 [chloroplast] + 0.00334461 prot_G00816 [chloroplast] + 0.00747528 prot_G01199 [chloroplast] + 0.0033811 prot_G01568 [chloroplast] + 0.0266649 prot_G01698 [chloroplast] + 0.0118793 prot_G01726 [chloroplast] + 0.0167511 prot_G01767 [chloroplast] + 0.0144323 prot_P56761 [chloroplast] + 0.00342562 prot_P56779 [chloroplast] + 0.00150243 prot_P56781 [chloroplast] + 0.0025454 prot_P56782 [chloroplast] + 0.00239724 prot_P56790 [chloroplast] + 0.00163125 prot_P60129 [chloroplast] + 0.00139477 prot_P61839 [chloroplast] + 0.00161446 prot_P62095 [chloroplast] + 0.00152104 prot_P62100 [chloroplast] + 0.00138054 prot_P62109 [chloroplast] + 0.00172321 prot_P62113 [chloroplast] -> O2, oxygen [chloroplast] + 4 H+, proton [thylakoidLumen] + 2 Plastoquinol-9 [chloroplast]
   Genes: ATTanz_1_CG10040 and ATTanz_1_CG10540 and ATTanz_1_CG10940 and ATTanz_1_CG11350 and ATTanz_1_1G15490 and ATTanz_1_1G42390 and ATTanz_1_1G59910 and ATTanz_1_1G70640 and ATTanz_1_2G14190 and ATTanz_1_2G29960 and ATTanz_1_3G30260 and ATTanz_1_3G46540 and ATTanz_1_4G14150 and AtCg00070 and AtCg00080 and AtCg00220 and AtCg00270 and AtCg00300 and AtCg00550 and AtCg00560 and AtCg00570 and AtCg00580 and AtCg00690 and AtCg00700

3910. photosystem II (PSII_h_EXP_4458), EC 1.10.3.9
   2 H2O, water [chloroplast] + 4 H+, proton [chloroplast] + 4 Photon [chloroplast] + 2 Plastoquinone-9 [chloroplast] + 0.00847227 prot_G00024 [chloroplast] + 0.00585607 prot_G00137 [chloroplast] + 0.00852701 prot_G00232 [chloroplast] + 0.0043989 prot_G00284 [chloroplast] + 0.00411388 prot_G00503 [chloroplast] + 0.00354605 prot_G00579 [chloroplast] + 0.0105973 prot_G00800 [chloroplast] + 0.00334461 prot_G00816 [chloroplast] + 0.00747528 prot_G01199 [chloroplast] + 0.0170967 prot_G01639 [chloroplast] + 0.0266649 prot_G01698 [chloroplast] + 0.0118793 prot_G01726 [chloroplast] + 0.0033811 prot_G01765 [chloroplast] + 0.0144323 prot_P56761 [chloroplast] + 0.00342562 prot_P56779 [chloroplast] + 0.00150243 prot_P56781 [chloroplast] + 0.0025454 prot_P56782 [chloroplast] + 0.00239724 prot_P56790 [chloroplast] + 0.00163125 prot_P60129 [chloroplast] + 0.00139477 prot_P61839 [chloroplast] + 0.00161446 prot_P62095 [chloroplast] + 0.00152104 prot_P62100 [chloroplast] + 0.00138054 prot_P62109 [chloroplast] + 0.00172321 prot_P62113 [chloroplast] -> O2, oxygen [chloroplast] + 4 H+, proton [thylakoidLumen] + 2 Plastoquinol-9 [chloroplast]
   Genes: ATTanz_1_CG10040 and ATTanz_1_CG10540 and ATTanz_1_CG10930 and ATTanz_1_CG11360 and ATTanz_1_1G15490 and ATTanz_1_1G42390 and ATTanz_1_1G59910 and ATTanz_1_1G70640 and ATTanz_1_2G14190 and ATTanz_1_2G29960 and ATTanz_1_3G30260 and ATTanz_1_3G46540 and ATTanz_1_4G14150 and AtCg00070 and AtCg00080 and AtCg00220 and AtCg00270 and AtCg00300 and AtCg00550 and AtCg00560 and AtCg00570 and AtCg00580 and AtCg00690 and AtCg00700

3911. photosystem II (PSII_h_EXP_4459), EC 1.10.3.9
   2 H2O, water [chloroplast] + 4 H+, proton [chloroplast] + 4 Photon [chloroplast] + 2 Plastoquinone-9 [chloroplast] + 0.00847227 prot_G00024 [chloroplast] + 0.00585607 prot_G00137 [chloroplast] + 0.00852701 prot_G00232 [chloroplast] + 0.0043989 prot_G00284 [chloroplast] + 0.00411388 prot_G00503 [chloroplast] + 0.00354605 prot_G00579 [chloroplast] + 0.0105973 prot_G00800 [chloroplast] + 0.00334461 prot_G00816 [chloroplast] + 0.00747528 prot_G01199 [chloroplast] + 0.0106965 prot_G01588 [chloroplast] + 0.0170967 prot_G01601 [chloroplast] + 0.0033811 prot_G01636 [chloroplast] + 0.014829 prot_G01779 [chloroplast] + 0.0144323 prot_P56761 [chloroplast] + 0.00342562 prot_P56779 [chloroplast] + 0.00150243 prot_P56781 [chloroplast] + 0.0025454 prot_P56782 [chloroplast] + 0.00239724 prot_P56790 [chloroplast] + 0.00163125 prot_P60129 [chloroplast] + 0.00139477 prot_P61839 [chloroplast] + 0.00161446 prot_P62095 [chloroplast] + 0.00152104 prot_P62100 [chloroplast] + 0.00138054 prot_P62109 [chloroplast] + 0.00172321 prot_P62113 [chloroplast] -> O2, oxygen [chloroplast] + 4 H+, proton [thylakoidLumen] + 2 Plastoquinol-9 [chloroplast]
   Genes: ATTanz_1_CG10360 and ATTanz_1_CG10430 and ATTanz_1_CG11030 and ATTanz_1_CG11040 and ATTanz_1_1G15490 and ATTanz_1_1G42390 and ATTanz_1_1G59910 and ATTanz_1_1G70640 and ATTanz_1_2G14190 and ATTanz_1_2G29960 and ATTanz_1_3G30260 and ATTanz_1_3G46540 and ATTanz_1_4G14150 and AtCg00070 and AtCg00080 and AtCg00220 and AtCg00270 and AtCg00300 and AtCg00550 and AtCg00560 and AtCg00570 and AtCg00580 and AtCg00690 and AtCg00700

3912. photosystem II (PSII_h_EXP_446), EC 1.10.3.9
   2 H2O, water [chloroplast] + 4 H+, proton [chloroplast] + 4 Photon [chloroplast] + 2 Plastoquinone-9 [chloroplast] + 0.00847227 prot_G00024 [chloroplast] + 0.00585607 prot_G00137 [chloroplast] + 0.00852701 prot_G00232 [chloroplast] + 0.0043989 prot_G00284 [chloroplast] + 0.00411388 prot_G00503 [chloroplast] + 0.00354605 prot_G00579 [chloroplast] + 0.00334461 prot_G00816 [chloroplast] + 0.00721216 prot_G01079 [chloroplast] + 0.0106338 prot_G01365 [chloroplast] + 0.0266649 prot_G01698 [chloroplast] + 0.0118793 prot_G01706 [chloroplast] + 0.0170967 prot_G01731 [chloroplast] + 0.0033811 prot_G01740 [chloroplast] + 0.0144323 prot_P56761 [chloroplast] + 0.00342562 prot_P56779 [chloroplast] + 0.00150243 prot_P56781 [chloroplast] + 0.0025454 prot_P56782 [chloroplast] + 0.00239724 prot_P56790 [chloroplast] + 0.00163125 prot_P60129 [chloroplast] + 0.00139477 prot_P61839 [chloroplast] + 0.00161446 prot_P62095 [chloroplast] + 0.00152104 prot_P62100 [chloroplast] + 0.00138054 prot_P62109 [chloroplast] + 0.00172321 prot_P62113 [chloroplast] -> O2, oxygen [chloroplast] + 4 H+, proton [thylakoidLumen] + 2 Plastoquinol-9 [chloroplast]
   Genes: ATTanz_1_CG10190 and ATTanz_1_CG10540 and ATTanz_1_CG11160 and ATTanz_1_CG11450 and ATTanz_1_1G15490 and ATTanz_1_1G42390 and ATTanz_1_1G59910 and ATTanz_1_1G70640 and ATTanz_1_2G14190 and ATTanz_1_2G29960 and ATTanz_1_3G30260 and ATTanz_1_4G28350 and ATTanz_1_5G66040 and AtCg00070 and AtCg00080 and AtCg00220 and AtCg00270 and AtCg00300 and AtCg00550 and AtCg00560 and AtCg00570 and AtCg00580 and AtCg00690 and AtCg00700

3913. photosystem II (PSII_h_EXP_4460), EC 1.10.3.9
   2 H2O, water [chloroplast] + 4 H+, proton [chloroplast] + 4 Photon [chloroplast] + 2 Plastoquinone-9 [chloroplast] + 0.00847227 prot_G00024 [chloroplast] + 0.00585607 prot_G00137 [chloroplast] + 0.00852701 prot_G00232 [chloroplast] + 0.0043989 prot_G00284 [chloroplast] + 0.00411388 prot_G00503 [chloroplast] + 0.00354605 prot_G00579 [chloroplast] + 0.0105973 prot_G00800 [chloroplast] + 0.00334461 prot_G00816 [chloroplast] + 0.00747528 prot_G01199 [chloroplast] + 0.0033811 prot_G01568 [chloroplast] + 0.0118793 prot_G01589 [chloroplast] + 0.0170967 prot_G01601 [chloroplast] + 0.0266649 prot_G01696 [chloroplast] + 0.0144323 prot_P56761 [chloroplast] + 0.00342562 prot_P56779 [chloroplast] + 0.00150243 prot_P56781 [chloroplast] + 0.0025454 prot_P56782 [chloroplast] + 0.00239724 prot_P56790 [chloroplast] + 0.00163125 prot_P60129 [chloroplast] + 0.00139477 prot_P61839 [chloroplast] + 0.00161446 prot_P62095 [chloroplast] + 0.00152104 prot_P62100 [chloroplast] + 0.00138054 prot_P62109 [chloroplast] + 0.00172321 prot_P62113 [chloroplast] -> O2, oxygen [chloroplast] + 4 H+, proton [thylakoidLumen] + 2 Plastoquinol-9 [chloroplast]
   Genes: ATTanz_1_CG10300 and ATTanz_1_CG10590 and ATTanz_1_CG10940 and ATTanz_1_CG11030 and ATTanz_1_1G15490 and ATTanz_1_1G42390 and ATTanz_1_1G59910 and ATTanz_1_1G70640 and ATTanz_1_2G14190 and ATTanz_1_2G29960 and ATTanz_1_3G30260 and ATTanz_1_3G46540 and ATTanz_1_4G14150 and AtCg00070 and AtCg00080 and AtCg00220 and AtCg00270 and AtCg00300 and AtCg00550 and AtCg00560 and AtCg00570 and AtCg00580 and AtCg00690 and AtCg00700

3914. photosystem II (PSII_h_EXP_4461), EC 1.10.3.9
   2 H2O, water [chloroplast] + 4 H+, proton [chloroplast] + 4 Photon [chloroplast] + 2 Plastoquinone-9 [chloroplast] + 0.00847227 prot_G00024 [chloroplast] + 0.00585607 prot_G00137 [chloroplast] + 0.00852701 prot_G00232 [chloroplast] + 0.0043989 prot_G00284 [chloroplast] + 0.00411388 prot_G00503 [chloroplast] + 0.00354605 prot_G00579 [chloroplast] + 0.0105973 prot_G00800 [chloroplast] + 0.00334461 prot_G00816 [chloroplast] + 0.00747528 prot_G01199 [chloroplast] + 0.0118793 prot_G01589 [chloroplast] + 0.0033811 prot_G01636 [chloroplast] + 0.0170967 prot_G01639 [chloroplast] + 0.0266649 prot_G01696 [chloroplast] + 0.0144323 prot_P56761 [chloroplast] + 0.00342562 prot_P56779 [chloroplast] + 0.00150243 prot_P56781 [chloroplast] + 0.0025454 prot_P56782 [chloroplast] + 0.00239724 prot_P56790 [chloroplast] + 0.00163125 prot_P60129 [chloroplast] + 0.00139477 prot_P61839 [chloroplast] + 0.00161446 prot_P62095 [chloroplast] + 0.00152104 prot_P62100 [chloroplast] + 0.00138054 prot_P62109 [chloroplast] + 0.00172321 prot_P62113 [chloroplast] -> O2, oxygen [chloroplast] + 4 H+, proton [thylakoidLumen] + 2 Plastoquinol-9 [chloroplast]
   Genes: ATTanz_1_CG10300 and ATTanz_1_CG10590 and ATTanz_1_CG10930 and ATTanz_1_CG11040 and ATTanz_1_1G15490 and ATTanz_1_1G42390 and ATTanz_1_1G59910 and ATTanz_1_1G70640 and ATTanz_1_2G14190 and ATTanz_1_2G29960 and ATTanz_1_3G30260 and ATTanz_1_3G46540 and ATTanz_1_4G14150 and AtCg00070 and AtCg00080 and AtCg00220 and AtCg00270 and AtCg00300 and AtCg00550 and AtCg00560 and AtCg00570 and AtCg00580 and AtCg00690 and AtCg00700

3915. photosystem II (PSII_h_EXP_4462), EC 1.10.3.9
   2 H2O, water [chloroplast] + 4 H+, proton [chloroplast] + 4 Photon [chloroplast] + 2 Plastoquinone-9 [chloroplast] + 0.00847227 prot_G00024 [chloroplast] + 0.00585607 prot_G00137 [chloroplast] + 0.00852701 prot_G00232 [chloroplast] + 0.0043989 prot_G00284 [chloroplast] + 0.00411388 prot_G00503 [chloroplast] + 0.00354605 prot_G00579 [chloroplast] + 0.0105973 prot_G00800 [chloroplast] + 0.00334461 prot_G00816 [chloroplast] + 0.00747528 prot_G01199 [chloroplast] + 0.0033811 prot_G01636 [chloroplast] + 0.0118793 prot_G01726 [chloroplast] + 0.0167511 prot_G01767 [chloroplast] + 0.014829 prot_G01779 [chloroplast] + 0.0144323 prot_P56761 [chloroplast] + 0.00342562 prot_P56779 [chloroplast] + 0.00150243 prot_P56781 [chloroplast] + 0.0025454 prot_P56782 [chloroplast] + 0.00239724 prot_P56790 [chloroplast] + 0.00163125 prot_P60129 [chloroplast] + 0.00139477 prot_P61839 [chloroplast] + 0.00161446 prot_P62095 [chloroplast] + 0.00152104 prot_P62100 [chloroplast] + 0.00138054 prot_P62109 [chloroplast] + 0.00172321 prot_P62113 [chloroplast] -> O2, oxygen [chloroplast] + 4 H+, proton [thylakoidLumen] + 2 Plastoquinol-9 [chloroplast]
   Genes: ATTanz_1_CG10040 and ATTanz_1_CG10430 and ATTanz_1_CG11040 and ATTanz_1_CG11350 and ATTanz_1_1G15490 and ATTanz_1_1G42390 and ATTanz_1_1G59910 and ATTanz_1_1G70640 and ATTanz_1_2G14190 and ATTanz_1_2G29960 and ATTanz_1_3G30260 and ATTanz_1_3G46540 and ATTanz_1_4G14150 and AtCg00070 and AtCg00080 and AtCg00220 and AtCg00270 and AtCg00300 and AtCg00550 and AtCg00560 and AtCg00570 and AtCg00580 and AtCg00690 and AtCg00700

3916. photosystem II (PSII_h_EXP_4463), EC 1.10.3.9
   2 H2O, water [chloroplast] + 4 H+, proton [chloroplast] + 4 Photon [chloroplast] + 2 Plastoquinone-9 [chloroplast] + 0.00847227 prot_G00024 [chloroplast] + 0.00585607 prot_G00137 [chloroplast] + 0.00852701 prot_G00232 [chloroplast] + 0.0043989 prot_G00284 [chloroplast] + 0.00411388 prot_G00503 [chloroplast] + 0.00354605 prot_G00579 [chloroplast] + 0.0105973 prot_G00800 [chloroplast] + 0.00334461 prot_G00816 [chloroplast] + 0.00747528 prot_G01199 [chloroplast] + 0.0170967 prot_G01601 [chloroplast] + 0.0118793 prot_G01726 [chloroplast] + 0.0033811 prot_G01765 [chloroplast] + 0.014829 prot_G01779 [chloroplast] + 0.0144323 prot_P56761 [chloroplast] + 0.00342562 prot_P56779 [chloroplast] + 0.00150243 prot_P56781 [chloroplast] + 0.0025454 prot_P56782 [chloroplast] + 0.00239724 prot_P56790 [chloroplast] + 0.00163125 prot_P60129 [chloroplast] + 0.00139477 prot_P61839 [chloroplast] + 0.00161446 prot_P62095 [chloroplast] + 0.00152104 prot_P62100 [chloroplast] + 0.00138054 prot_P62109 [chloroplast] + 0.00172321 prot_P62113 [chloroplast] -> O2, oxygen [chloroplast] + 4 H+, proton [thylakoidLumen] + 2 Plastoquinol-9 [chloroplast]
   Genes: ATTanz_1_CG10040 and ATTanz_1_CG10430 and ATTanz_1_CG11030 and ATTanz_1_CG11360 and ATTanz_1_1G15490 and ATTanz_1_1G42390 and ATTanz_1_1G59910 and ATTanz_1_1G70640 and ATTanz_1_2G14190 and ATTanz_1_2G29960 and ATTanz_1_3G30260 and ATTanz_1_3G46540 and ATTanz_1_4G14150 and AtCg00070 and AtCg00080 and AtCg00220 and AtCg00270 and AtCg00300 and AtCg00550 and AtCg00560 and AtCg00570 and AtCg00580 and AtCg00690 and AtCg00700

3917. photosystem II (PSII_h_EXP_4464), EC 1.10.3.9
   2 H2O, water [chloroplast] + 4 H+, proton [chloroplast] + 4 Photon [chloroplast] + 2 Plastoquinone-9 [chloroplast] + 0.00847227 prot_G00024 [chloroplast] + 0.00585607 prot_G00137 [chloroplast] + 0.00852701 prot_G00232 [chloroplast] + 0.0043989 prot_G00284 [chloroplast] + 0.00411388 prot_G00503 [chloroplast] + 0.00354605 prot_G00579 [chloroplast] + 0.0105973 prot_G00800 [chloroplast] + 0.00334461 prot_G00816 [chloroplast] + 0.00747528 prot_G01199 [chloroplast] + 0.0033811 prot_G01568 [chloroplast] + 0.0118793 prot_G01726 [chloroplast] + 0.0170967 prot_G01731 [chloroplast] + 0.014829 prot_G01779 [chloroplast] + 0.0144323 prot_P56761 [chloroplast] + 0.00342562 prot_P56779 [chloroplast] + 0.00150243 prot_P56781 [chloroplast] + 0.0025454 prot_P56782 [chloroplast] + 0.00239724 prot_P56790 [chloroplast] + 0.00163125 prot_P60129 [chloroplast] + 0.00139477 prot_P61839 [chloroplast] + 0.00161446 prot_P62095 [chloroplast] + 0.00152104 prot_P62100 [chloroplast] + 0.00138054 prot_P62109 [chloroplast] + 0.00172321 prot_P62113 [chloroplast] -> O2, oxygen [chloroplast] + 4 H+, proton [thylakoidLumen] + 2 Plastoquinol-9 [chloroplast]
   Genes: ATTanz_1_CG10040 and ATTanz_1_CG10430 and ATTanz_1_CG10940 and ATTanz_1_CG11450 and ATTanz_1_1G15490 and ATTanz_1_1G42390 and ATTanz_1_1G59910 and ATTanz_1_1G70640 and ATTanz_1_2G14190 and ATTanz_1_2G29960 and ATTanz_1_3G30260 and ATTanz_1_3G46540 and ATTanz_1_4G14150 and AtCg00070 and AtCg00080 and AtCg00220 and AtCg00270 and AtCg00300 and AtCg00550 and AtCg00560 and AtCg00570 and AtCg00580 and AtCg00690 and AtCg00700

3918. photosystem II (PSII_h_EXP_4465), EC 1.10.3.9
   2 H2O, water [chloroplast] + 4 H+, proton [chloroplast] + 4 Photon [chloroplast] + 2 Plastoquinone-9 [chloroplast] + 0.00847227 prot_G00024 [chloroplast] + 0.00585607 prot_G00137 [chloroplast] + 0.00852701 prot_G00232 [chloroplast] + 0.0043989 prot_G00284 [chloroplast] + 0.00411388 prot_G00503 [chloroplast] + 0.00354605 prot_G00579 [chloroplast] + 0.0105973 prot_G00800 [chloroplast] + 0.00334461 prot_G00816 [chloroplast] + 0.00747528 prot_G01199 [chloroplast] + 0.0170967 prot_G01639 [chloroplast] + 0.0033811 prot_G01722 [chloroplast] + 0.0118793 prot_G01726 [chloroplast] + 0.014829 prot_G01779 [chloroplast] + 0.0144323 prot_P56761 [chloroplast] + 0.00342562 prot_P56779 [chloroplast] + 0.00150243 prot_P56781 [chloroplast] + 0.0025454 prot_P56782 [chloroplast] + 0.00239724 prot_P56790 [chloroplast] + 0.00163125 prot_P60129 [chloroplast] + 0.00139477 prot_P61839 [chloroplast] + 0.00161446 prot_P62095 [chloroplast] + 0.00152104 prot_P62100 [chloroplast] + 0.00138054 prot_P62109 [chloroplast] + 0.00172321 prot_P62113 [chloroplast] -> O2, oxygen [chloroplast] + 4 H+, proton [thylakoidLumen] + 2 Plastoquinol-9 [chloroplast]
   Genes: ATTanz_1_CG10040 and ATTanz_1_CG10430 and ATTanz_1_CG10930 and ATTanz_1_CG11460 and ATTanz_1_1G15490 and ATTanz_1_1G42390 and ATTanz_1_1G59910 and ATTanz_1_1G70640 and ATTanz_1_2G14190 and ATTanz_1_2G29960 and ATTanz_1_3G30260 and ATTanz_1_3G46540 and ATTanz_1_4G14150 and AtCg00070 and AtCg00080 and AtCg00220 and AtCg00270 and AtCg00300 and AtCg00550 and AtCg00560 and AtCg00570 and AtCg00580 and AtCg00690 and AtCg00700

3919. photosystem II (PSII_h_EXP_4466), EC 1.10.3.9
   2 H2O, water [chloroplast] + 4 H+, proton [chloroplast] + 4 Photon [chloroplast] + 2 Plastoquinone-9 [chloroplast] + 0.00847227 prot_G00024 [chloroplast] + 0.00585607 prot_G00137 [chloroplast] + 0.00852701 prot_G00232 [chloroplast] + 0.0043989 prot_G00284 [chloroplast] + 0.00411388 prot_G00503 [chloroplast] + 0.00354605 prot_G00579 [chloroplast] + 0.0105973 prot_G00800 [chloroplast] + 0.00334461 prot_G00816 [chloroplast] + 0.00747528 prot_G01199 [chloroplast] + 0.0162694 prot_G01576 [chloroplast] + 0.0106965 prot_G01588 [chloroplast] + 0.0266649 prot_G01619 [chloroplast] + 0.0033811 prot_G01664 [chloroplast] + 0.0144323 prot_P56761 [chloroplast] + 0.00342562 prot_P56779 [chloroplast] + 0.00150243 prot_P56781 [chloroplast] + 0.0025454 prot_P56782 [chloroplast] + 0.00239724 prot_P56790 [chloroplast] + 0.00163125 prot_P60129 [chloroplast] + 0.00139477 prot_P61839 [chloroplast] + 0.00161446 prot_P62095 [chloroplast] + 0.00152104 prot_P62100 [chloroplast] + 0.00138054 prot_P62109 [chloroplast] + 0.00172321 prot_P62113 [chloroplast] -> O2, oxygen [chloroplast] + 4 H+, proton [thylakoidLumen] + 2 Plastoquinol-9 [chloroplast]
   Genes: ATTanz_1_CG10360 and ATTanz_1_CG10500 and ATTanz_1_CG10730 and ATTanz_1_CG11260 and ATTanz_1_1G15490 and ATTanz_1_1G42390 and ATTanz_1_1G59910 and ATTanz_1_1G70640 and ATTanz_1_2G14190 and ATTanz_1_2G29960 and ATTanz_1_3G30260 and ATTanz_1_3G46540 and ATTanz_1_4G14150 and AtCg00070 and AtCg00080 and AtCg00220 and AtCg00270 and AtCg00300 and AtCg00550 and AtCg00560 and AtCg00570 and AtCg00580 and AtCg00690 and AtCg00700

3920. photosystem II (PSII_h_EXP_4467), EC 1.10.3.9
   2 H2O, water [chloroplast] + 4 H+, proton [chloroplast] + 4 Photon [chloroplast] + 2 Plastoquinone-9 [chloroplast] + 0.00847227 prot_G00024 [chloroplast] + 0.00585607 prot_G00137 [chloroplast] + 0.00852701 prot_G00232 [chloroplast] + 0.0043989 prot_G00284 [chloroplast] + 0.00411388 prot_G00503 [chloroplast] + 0.00354605 prot_G00579 [chloroplast] + 0.0105973 prot_G00800 [chloroplast] + 0.00334461 prot_G00816 [chloroplast] + 0.00747528 prot_G01199 [chloroplast] + 0.0170967 prot_G01601 [chloroplast] + 0.0033811 prot_G01636 [chloroplast] + 0.0266649 prot_G01696 [chloroplast] + 0.0118793 prot_G01706 [chloroplast] + 0.0144323 prot_P56761 [chloroplast] + 0.00342562 prot_P56779 [chloroplast] + 0.00150243 prot_P56781 [chloroplast] + 0.0025454 prot_P56782 [chloroplast] + 0.00239724 prot_P56790 [chloroplast] + 0.00163125 prot_P60129 [chloroplast] + 0.00139477 prot_P61839 [chloroplast] + 0.00161446 prot_P62095 [chloroplast] + 0.00152104 prot_P62100 [chloroplast] + 0.00138054 prot_P62109 [chloroplast] + 0.00172321 prot_P62113 [chloroplast] -> O2, oxygen [chloroplast] + 4 H+, proton [thylakoidLumen] + 2 Plastoquinol-9 [chloroplast]
   Genes: ATTanz_1_CG10190 and ATTanz_1_CG10590 and ATTanz_1_CG11030 and ATTanz_1_CG11040 and ATTanz_1_1G15490 and ATTanz_1_1G42390 and ATTanz_1_1G59910 and ATTanz_1_1G70640 and ATTanz_1_2G14190 and ATTanz_1_2G29960 and ATTanz_1_3G30260 and ATTanz_1_3G46540 and ATTanz_1_4G14150 and AtCg00070 and AtCg00080 and AtCg00220 and AtCg00270 and AtCg00300 and AtCg00550 and AtCg00560 and AtCg00570 and AtCg00580 and AtCg00690 and AtCg00700